Generated from BioCyc Pathway/Genome Database (bernardnguyen/RetSynth): phenylpropanoids methylation (ice plant)
Organism: an organism or community that the file does not name
3 reactions and 1 gene.

reaction | equation | compartment | EC | gene rule | PMID
RXN-15536 | 3,3',4',5,7-pentahydroxy-8-methoxyflavone + S-adenosyl-L-methionine -> gossypetin 3',8-dimethyl ether + S-adenosyl-L-homocysteine + H+ | CCO-CYTOSOL | 2.1.1.- | G-27147 | -
RXN-15534 | patuletin + S-adenosyl-L-methionine -> quercetagetin 3',6-dimethyl ether + S-adenosyl-L-homocysteine + H+ | CCO-CYTOSOL | 2.1.1.- | G-27147 | -
RXN-15537: caffeoylglucose 3-methyltransferase | 1-O-caffeoyl-beta-D-glucose + S-adenosyl-L-methionine -> 1-O-feruloyl-beta-D-glucose + S-adenosyl-L-homocysteine + H+ | CCO-CYTOSOL | 2.1.1.- | G-27147 | -